# Cardiolipin Biosynthesis CL(20:3(11Z,14Z,17Z)/20:2(11Z,14Z)/22:5(7Z,10Z,13Z,16Z,19Z)/20:4(5Z,8Z,11Z,14Z)) (SMP0246959)

Organism: Homo sapiens
Category: Metabolite Pathway / Metabolic

## Description
Cardiolipin (CL) is an important component of the inner mitochondrial membrane where it constitutes about 20% of the total lipid composition. It is essential for the optimal function of numerous enzymes that are involved in mitochondrial energy metabolism (Wikipedia). Cardiolipin biosynthesis occurs mainly in the mitochondria, but there also exists an alternative synthesis route for CDP-diacylglycerol that takes place in the endoplasmic reticulum. This second route may supplement this pathway. All membrane-localized enzymes are coloured dark green in the image. First, dihydroxyacetone phosphate (or glycerone phosphate) from glycolysis is used by the cytosolic enzyme glycerol-3-phosphate dehydrogenase [NAD(+)] to synthesize sn-glycerol 3-phosphate. Second, the mitochondrial outer membrane enzyme glycerol-3-phosphate acyltransferase esterifies an acyl-group to the sn-1 position of sn-glycerol 3-phosphate to form 1-acyl-sn-glycerol 3-phosphate (lysophosphatidic acid or LPA). Third, the enzyme 1-acyl-sn-glycerol-3-phosphate acyltransferase converts LPA into phosphatidic acid (PA or 1,2-diacyl-sn-glycerol 3-phosphate) by esterifying an acyl-group to the sn-2 position of the glycerol backbone. PA is then transferred to the inner mitochondrial membrane to continue cardiolipin synthesis. Fourth, magnesium-dependent phosphatidate cytidylyltransferase catalyzes the conversion of PA into CDP-diacylglycerol. Fifth, CDP-diacylglycerol--glycerol-3-phosphate 3-phosphatidyltransferase synthesizes phosphatidylglycerophosphate (PGP). Sixth, phosphatidylglycerophosphatase and protein-tyrosine phosphatase dephosphorylates PGP to form phosphatidylglycerol (PG). Last, cardiolipin synthase catalyzes the synthesis of cardiolipin by transferring a phosphatidyl group from a second CDP-diacylglycerol to PG. It requires a divalent metal cation cofactor.

## Reactions among these elements
1. Dihydroxyacetone phosphate + NADH => Glycerol 3-phosphate + NAD; catalysed by Glycerol-3-phosphate dehydrogenase [NAD(+)], cytoplasmic (GPD1)

## Proteins
Glycerol-3-phosphate dehydrogenase [NAD(+)], cytoplasmic (GPD1, P21695); 1-Acyl-sn-glycerol-3-phosphate acyltransferase epsilon (AGPAT5, Q9NUQ2); Phosphatidate cytidylyltransferase 2 (CDS2, O95674); CDP-diacylglycerol--glycerol-3-phosphate 3-phosphatidyltransferase, mitochondrial (PGS1, Q32NB8); Phosphatidylglycerophosphatase and protein-tyrosine phosphatase 1 (PTPMT1, Q8WUK0); Cardiolipin synthase (CRLS1, Q9UJA2); Glycerol-3-phosphate acyltransferase

## Genes in the diagram
GPAM

## Metabolites
CDP-DG(22:5(7Z,10Z,13Z,16Z,19Z)/20:4(5Z,8Z,11Z,14Z)); Coenzyme A; Cytidine monophosphate; Cytidine triphosphate; Dihydroxyacetone phosphate; Eicosadienoyl-CoA; Eicosatrienoyl-CoA; Glycerol 3-phosphate; Hydrogen Ion; NAD; NADH; PG(16:0/16:0); Phosphate; Pyrophosphate; Water

## References
PMID 16678169, PMID 21173190, PMID 22409430, PMID 16460752, PMID 24549054, PMID 7772607, PMID 14702039, PMID 17974005